A KEGG organism pathway
Organism: Nostoc sp. ATCC 53789 (Prokaryotes > Bacteria > Cyanobacteriota > Nostoc)
Projected from a reference pathway through KEGG orthologs, so not all of it need apply to this organism.

Reaction sequence 1
1. Nitrate => Nitrite. Nitrite + H2O + 2 Oxidized ferredoxin <=> Nitrate + 2 Reduced ferredoxin (R00791, EC 1.7.7.2). Catalysed by ferredoxin-nitrate reductase: GJB62_04750.
2. Nitrite => Ammonia. Ammonia + 2 H2O + 6 Oxidized ferredoxin <=> Nitrite + 6 Reduced ferredoxin + 6 H+ (R00790, EC 1.7.7.1). Catalysed by ferredoxin-nitrite reductase: GJB62_04760, cobG (GJB62_26185).

Further reactions
Nitrogen => Ammonia. 16 ATP + Nitrogen + 8 Reduced ferredoxin + 8 H+ + 16 H2O <=> 16 Orthophosphate + 16 ADP + 8 Oxidized ferredoxin + 2 Ammonia + Hydrogen (R05185, EC 1.18.6.1). Catalysed by nitrogenase molybdenum-iron protein alpha chain: nifD (GJB62_03315); nitrogenase iron protein NifH: nifH (GJB62_03310), nifH (GJB62_11050), nifH (GJB62_27640); nitrogenase molybdenum-iron protein beta chain: nifK (GJB62_03440).
Ammonia => L-Glutamine. ATP + L-Glutamate + Ammonia <=> ADP + Orthophosphate + L-Glutamine (R00253, EC 6.3.1.2). Catalysed by glutamine synthetase: GJB62_00020, glnA (GJB62_15170).
L-Glutamine => L-Glutamate. 2 L-Glutamate + 2 Oxidized ferredoxin <=> L-Glutamine + 2-Oxoglutarate + 2 Reduced ferredoxin + 2 H+ (R00021, EC 1.4.7.1). Catalysed by glutamate synthase (ferredoxin): gltB (GJB62_18210).
L-Glutamate <=> Ammonia. L-Glutamate + NAD+ + H2O <=> 2-Oxoglutarate + Ammonia + NADH + H+ (R00243, EC 1.4.1.3). Catalysed by glutamate dehydrogenase (NAD(P)+): GJB62_16880.
L-Glutamate <=> Ammonia. L-Glutamate + NADP+ + H2O <=> 2-Oxoglutarate + Ammonia + NADPH + H+ (R00248, EC 1.4.1.3). Catalysed by glutamate dehydrogenase (NAD(P)+): GJB62_16880.
CO2 => HCO3-. HCO3- + H+ <=> CO2 + H2O (R10092, EC 4.2.1.1). Catalysed by carbonic anhydrase: GJB62_01245, GJB62_05790, GJB62_17105, GJB62_19240.
2-Nitropropane => Nitrite. Ethylnitronate + Oxygen + Reduced FMN <=> Acetaldehyde + Nitrite + FMN + H2O (R00025, EC 1.13.12.16). Catalysed by nitronate monooxygenase: GJB62_30970.

Other genes on the map
GJB62_04755: NarK family nitrate/nitrite MFS transporter [K02575]
GJB62_27680: twin-arginine translocation pathway signal protein [K15576]
ntrB (GJB62_27685): (GenBank) nitrate ABC transporter permease [K15577]
GJB62_27675: ATP-binding cassette domain-containing protein [K15578; EC 7.3.2.4]
GJB62_35710: ATP-binding cassette domain-containing protein [K15579]

The pathway described above: Nitrogen metabolism - Nostoc sp. ATCC 53789
KEGG pathway nost00910
Class: Metabolism > Energy metabolism

Modules complete in this genome
Assimilatory nitrate reduction, nitrate => ammonia (M00531)
Nitrogen fixation, nitrogen => ammonia (M00175)
